Organism: Homo sapiens

Associated metabolites:
TG(18:2(9Z,12Z)/22:5(7Z,10Z,13Z,16Z,19Z)/20:4(5Z,8Z,11Z,14Z)); TG(18:2(9Z,12Z)/22:5(7Z,10Z,13Z,16Z,19Z)/22:2(13Z,16Z)); TG(18:2(9Z,12Z)/22:5(7Z,10Z,13Z,16Z,19Z)/22:4(7Z,10Z,13Z,16Z)); TG(18:2(9Z,12Z)/22:5(7Z,10Z,13Z,16Z,19Z)/22:5(4Z,7Z,10Z,13Z,16Z)); TG(18:2(9Z,12Z)/22:5(7Z,10Z,13Z,16Z,19Z)/18:3(9Z,12Z,15Z)); TG(18:2(9Z,12Z)/22:5(7Z,10Z,13Z,16Z,19Z)/18:4(6Z,9Z,12Z,15Z)); TG(18:2(9Z,12Z)/22:5(7Z,10Z,13Z,16Z,19Z)/20:4(8Z,11Z,14Z,17Z)); TG(18:2(9Z,12Z)/22:5(7Z,10Z,13Z,16Z,19Z)/20:5(5Z,8Z,11Z,14Z,17Z)); TG(18:2(9Z,12Z)/22:5(7Z,10Z,13Z,16Z,19Z)/22:5(7Z,10Z,13Z,16Z,19Z)); TG(18:2(9Z,12Z)/22:5(7Z,10Z,13Z,16Z,19Z)/22:6(4Z,7Z,10Z,13Z,16Z,19Z)); TG(18:2(9Z,12Z)/22:5(7Z,10Z,13Z,16Z,19Z)/O-18:0); TG(18:2(9Z,12Z)/22:6(4Z,7Z,10Z,13Z,16Z,19Z)/18:2(9Z,12Z)); TG(18:2(9Z,12Z)/22:6(4Z,7Z,10Z,13Z,16Z,19Z)/18:3(6Z,9Z,12Z)); TG(18:2(9Z,12Z)/22:6(4Z,7Z,10Z,13Z,16Z,19Z)/20:2n6); TG(18:2(9Z,12Z)/22:6(4Z,7Z,10Z,13Z,16Z,19Z)/20:3n6); TG(18:2(9Z,12Z)/22:6(4Z,7Z,10Z,13Z,16Z,19Z)/20:4(5Z,8Z,11Z,14Z)); TG(18:2(9Z,12Z)/22:6(4Z,7Z,10Z,13Z,16Z,19Z)/22:2(13Z,16Z)); TG(18:2(9Z,12Z)/22:6(4Z,7Z,10Z,13Z,16Z,19Z)/22:4(7Z,10Z,13Z,16Z)); TG(18:2(9Z,12Z)/22:6(4Z,7Z,10Z,13Z,16Z,19Z)/22:5(4Z,7Z,10Z,13Z,16Z)); TG(18:2(9Z,12Z)/22:6(4Z,7Z,10Z,13Z,16Z,19Z)/18:3(9Z,12Z,15Z)); TG(18:2(9Z,12Z)/22:6(4Z,7Z,10Z,13Z,16Z,19Z)/18:4(6Z,9Z,12Z,15Z)); TG(18:2(9Z,12Z)/22:6(4Z,7Z,10Z,13Z,16Z,19Z)/20:4(8Z,11Z,14Z,17Z)); TG(18:2(9Z,12Z)/22:6(4Z,7Z,10Z,13Z,16Z,19Z)/20:5(5Z,8Z,11Z,14Z,17Z)); TG(18:2(9Z,12Z)/22:6(4Z,7Z,10Z,13Z,16Z,19Z)/22:5(7Z,10Z,13Z,16Z,19Z)); TG(18:2(9Z,12Z)/22:6(4Z,7Z,10Z,13Z,16Z,19Z)/22:6(4Z,7Z,10Z,13Z,16Z,19Z)); TG(18:2(9Z,12Z)/22:6(4Z,7Z,10Z,13Z,16Z,19Z)/O-18:0); TG(18:2(9Z,12Z)/O-18:0/18:2(9Z,12Z)); TG(18:2(9Z,12Z)/O-18:0/18:3(6Z,9Z,12Z)); TG(18:2(9Z,12Z)/O-18:0/20:2n6); TG(18:2(9Z,12Z)/O-18:0/20:3n6); TG(18:2(9Z,12Z)/O-18:0/20:4(5Z,8Z,11Z,14Z)); TG(18:2(9Z,12Z)/O-18:0/22:2(13Z,16Z)); TG(18:2(9Z,12Z)/O-18:0/22:4(7Z,10Z,13Z,16Z)); TG(18:2(9Z,12Z)/O-18:0/22:5(4Z,7Z,10Z,13Z,16Z)); TG(18:2(9Z,12Z)/O-18:0/18:3(9Z,12Z,15Z)); TG(18:2(9Z,12Z)/O-18:0/18:4(6Z,9Z,12Z,15Z)); TG(18:2(9Z,12Z)/O-18:0/20:4(8Z,11Z,14Z,17Z)); TG(18:2(9Z,12Z)/O-18:0/20:5(5Z,8Z,11Z,14Z,17Z)); TG(18:2(9Z,12Z)/O-18:0/22:5(7Z,10Z,13Z,16Z,19Z)); TG(18:2(9Z,12Z)/O-18:0/22:6(4Z,7Z,10Z,13Z,16Z,19Z)); TG(18:3(6Z,9Z,12Z)/14:0/18:3(6Z,9Z,12Z)); TG(18:3(6Z,9Z,12Z)/14:0/20:2n6); TG(18:3(6Z,9Z,12Z)/14:0/20:3n6); TG(18:3(6Z,9Z,12Z)/14:0/20:4(5Z,8Z,11Z,14Z)); TG(18:3(6Z,9Z,12Z)/14:0/22:2(13Z,16Z)); TG(18:3(6Z,9Z,12Z)/14:0/22:4(7Z,10Z,13Z,16Z)); TG(18:3(6Z,9Z,12Z)/14:0/22:5(4Z,7Z,10Z,13Z,16Z)); TG(18:3(6Z,9Z,12Z)/14:0/18:3(9Z,12Z,15Z)); TG(18:3(6Z,9Z,12Z)/14:0/18:4(6Z,9Z,12Z,15Z)); TG(18:3(6Z,9Z,12Z)/14:0/20:4(8Z,11Z,14Z,17Z)); TG(18:3(6Z,9Z,12Z)/14:0/20:5(5Z,8Z,11Z,14Z,17Z)); TG(18:3(6Z,9Z,12Z)/14:0/22:5(7Z,10Z,13Z,16Z,19Z)); TG(18:3(6Z,9Z,12Z)/14:0/22:6(4Z,7Z,10Z,13Z,16Z,19Z)); TG(18:3(6Z,9Z,12Z)/14:0/O-18:0); TG(18:3(6Z,9Z,12Z)/15:0/18:3(6Z,9Z,12Z)); TG(18:3(6Z,9Z,12Z)/15:0/20:2n6); TG(18:3(6Z,9Z,12Z)/15:0/20:3n6); TG(18:3(6Z,9Z,12Z)/15:0/20:4(5Z,8Z,11Z,14Z)); TG(18:3(6Z,9Z,12Z)/15:0/22:2(13Z,16Z)); TG(18:3(6Z,9Z,12Z)/15:0/22:4(7Z,10Z,13Z,16Z)); TG(18:3(6Z,9Z,12Z)/15:0/22:5(4Z,7Z,10Z,13Z,16Z)); TG(18:3(6Z,9Z,12Z)/15:0/18:3(9Z,12Z,15Z)); TG(18:3(6Z,9Z,12Z)/15:0/18:4(6Z,9Z,12Z,15Z)); TG(18:3(6Z,9Z,12Z)/15:0/20:4(8Z,11Z,14Z,17Z)); TG(18:3(6Z,9Z,12Z)/15:0/20:5(5Z,8Z,11Z,14Z,17Z)); TG(18:3(6Z,9Z,12Z)/15:0/22:5(7Z,10Z,13Z,16Z,19Z)); TG(18:3(6Z,9Z,12Z)/15:0/22:6(4Z,7Z,10Z,13Z,16Z,19Z)); TG(18:3(6Z,9Z,12Z)/15:0/O-18:0); TG(18:3(6Z,9Z,12Z)/16:0/18:3(6Z,9Z,12Z)); TG(18:3(6Z,9Z,12Z)/16:0/20:2n6); TG(18:3(6Z,9Z,12Z)/16:0/20:3n6); TG(18:3(6Z,9Z,12Z)/16:0/20:4(5Z,8Z,11Z,14Z)); TG(18:3(6Z,9Z,12Z)/16:0/22:2(13Z,16Z)); TG(18:3(6Z,9Z,12Z)/16:0/22:4(7Z,10Z,13Z,16Z)); TG(18:3(6Z,9Z,12Z)/16:0/22:5(4Z,7Z,10Z,13Z,16Z)); TG(18:3(6Z,9Z,12Z)/16:0/18:3(9Z,12Z,15Z)); TG(18:3(6Z,9Z,12Z)/16:0/18:4(6Z,9Z,12Z,15Z)); TG(18:3(6Z,9Z,12Z)/16:0/20:4(8Z,11Z,14Z,17Z)); TG(18:3(6Z,9Z,12Z)/16:0/20:5(5Z,8Z,11Z,14Z,17Z)); TG(18:3(6Z,9Z,12Z)/16:0/22:5(7Z,10Z,13Z,16Z,19Z)); TG(18:3(6Z,9Z,12Z)/16:0/22:6(4Z,7Z,10Z,13Z,16Z,19Z)); TG(18:3(6Z,9Z,12Z)/16:0/O-18:0); TG(18:3(6Z,9Z,12Z)/18:0/18:3(6Z,9Z,12Z)); TG(18:3(6Z,9Z,12Z)/18:0/20:2n6); TG(18:3(6Z,9Z,12Z)/18:0/20:3n6); TG(18:3(6Z,9Z,12Z)/18:0/20:4(5Z,8Z,11Z,14Z)); TG(18:3(6Z,9Z,12Z)/18:0/22:2(13Z,16Z)); TG(18:3(6Z,9Z,12Z)/18:0/22:4(7Z,10Z,13Z,16Z)); TG(18:3(6Z,9Z,12Z)/18:0/22:5(4Z,7Z,10Z,13Z,16Z)); TG(18:3(6Z,9Z,12Z)/18:0/18:3(9Z,12Z,15Z)); TG(18:3(6Z,9Z,12Z)/18:0/18:4(6Z,9Z,12Z,15Z)); TG(18:3(6Z,9Z,12Z)/18:0/20:4(8Z,11Z,14Z,17Z)); TG(18:3(6Z,9Z,12Z)/18:0/20:5(5Z,8Z,11Z,14Z,17Z)); TG(18:3(6Z,9Z,12Z)/18:0/22:5(7Z,10Z,13Z,16Z,19Z)); TG(18:3(6Z,9Z,12Z)/18:0/22:6(4Z,7Z,10Z,13Z,16Z,19Z)); TG(18:3(6Z,9Z,12Z)/18:0/O-18:0); TG(18:3(6Z,9Z,12Z)/20:0/18:3(6Z,9Z,12Z)); TG(18:3(6Z,9Z,12Z)/20:0/20:2n6); TG(18:3(6Z,9Z,12Z)/20:0/20:3n6); TG(18:3(6Z,9Z,12Z)/20:0/20:4(5Z,8Z,11Z,14Z)); TG(18:3(6Z,9Z,12Z)/20:0/22:2(13Z,16Z)); TG(18:3(6Z,9Z,12Z)/20:0/22:4(7Z,10Z,13Z,16Z)); TG(18:3(6Z,9Z,12Z)/20:0/22:5(4Z,7Z,10Z,13Z,16Z)); TG(18:3(6Z,9Z,12Z)/20:0/18:3(9Z,12Z,15Z)); TG(18:3(6Z,9Z,12Z)/20:0/18:4(6Z,9Z,12Z,15Z)); TG(18:3(6Z,9Z,12Z)/20:0/20:4(8Z,11Z,14Z,17Z)); TG(18:3(6Z,9Z,12Z)/20:0/20:5(5Z,8Z,11Z,14Z,17Z)); TG(18:3(6Z,9Z,12Z)/20:0/22:5(7Z,10Z,13Z,16Z,19Z)); TG(18:3(6Z,9Z,12Z)/20:0/22:6(4Z,7Z,10Z,13Z,16Z,19Z)); TG(18:3(6Z,9Z,12Z)/20:0/O-18:0); TG(18:3(6Z,9Z,12Z)/22:0/18:3(6Z,9Z,12Z)); TG(18:3(6Z,9Z,12Z)/22:0/20:2n6); TG(18:3(6Z,9Z,12Z)/22:0/20:3n6); TG(18:3(6Z,9Z,12Z)/22:0/20:4(5Z,8Z,11Z,14Z)); TG(18:3(6Z,9Z,12Z)/22:0/22:2(13Z,16Z)); TG(18:3(6Z,9Z,12Z)/22:0/22:4(7Z,10Z,13Z,16Z)); TG(18:3(6Z,9Z,12Z)/22:0/22:5(4Z,7Z,10Z,13Z,16Z)); TG(18:3(6Z,9Z,12Z)/22:0/18:3(9Z,12Z,15Z)); TG(18:3(6Z,9Z,12Z)/22:0/18:4(6Z,9Z,12Z,15Z)); TG(18:3(6Z,9Z,12Z)/22:0/20:4(8Z,11Z,14Z,17Z)); TG(18:3(6Z,9Z,12Z)/22:0/20:5(5Z,8Z,11Z,14Z,17Z)); TG(18:3(6Z,9Z,12Z)/22:0/22:5(7Z,10Z,13Z,16Z,19Z)); TG(18:3(6Z,9Z,12Z)/22:0/22:6(4Z,7Z,10Z,13Z,16Z,19Z)); TG(18:3(6Z,9Z,12Z)/22:0/O-18:0); TG(18:3(6Z,9Z,12Z)/24:0/18:3(6Z,9Z,12Z)); TG(18:3(6Z,9Z,12Z)/24:0/20:2n6); TG(18:3(6Z,9Z,12Z)/24:0/20:3n6); TG(18:3(6Z,9Z,12Z)/24:0/20:4(5Z,8Z,11Z,14Z)); TG(18:3(6Z,9Z,12Z)/24:0/22:2(13Z,16Z)); TG(18:3(6Z,9Z,12Z)/24:0/22:4(7Z,10Z,13Z,16Z)); TG(18:3(6Z,9Z,12Z)/24:0/22:5(4Z,7Z,10Z,13Z,16Z)); TG(18:3(6Z,9Z,12Z)/24:0/18:3(9Z,12Z,15Z)); TG(18:3(6Z,9Z,12Z)/24:0/18:4(6Z,9Z,12Z,15Z)); TG(18:3(6Z,9Z,12Z)/24:0/20:4(8Z,11Z,14Z,17Z)); TG(18:3(6Z,9Z,12Z)/24:0/20:5(5Z,8Z,11Z,14Z,17Z)); TG(18:3(6Z,9Z,12Z)/24:0/22:5(7Z,10Z,13Z,16Z,19Z)); TG(18:3(6Z,9Z,12Z)/24:0/22:6(4Z,7Z,10Z,13Z,16Z,19Z)); TG(18:3(6Z,9Z,12Z)/24:0/O-18:0); TG(18:3(6Z,9Z,12Z)/14:1(9Z)/18:3(6Z,9Z,12Z)); TG(18:3(6Z,9Z,12Z)/14:1(9Z)/20:2n6); TG(18:3(6Z,9Z,12Z)/14:1(9Z)/20:3n6); TG(18:3(6Z,9Z,12Z)/14:1(9Z)/20:4(5Z,8Z,11Z,14Z)); TG(18:3(6Z,9Z,12Z)/14:1(9Z)/22:2(13Z,16Z)); TG(18:3(6Z,9Z,12Z)/14:1(9Z)/22:4(7Z,10Z,13Z,16Z)); TG(18:3(6Z,9Z,12Z)/14:1(9Z)/22:5(4Z,7Z,10Z,13Z,16Z)); TG(18:3(6Z,9Z,12Z)/14:1(9Z)/18:3(9Z,12Z,15Z)); TG(18:3(6Z,9Z,12Z)/14:1(9Z)/18:4(6Z,9Z,12Z,15Z)); TG(18:3(6Z,9Z,12Z)/14:1(9Z)/20:4(8Z,11Z,14Z,17Z)); TG(18:3(6Z,9Z,12Z)/14:1(9Z)/20:5(5Z,8Z,11Z,14Z,17Z)); TG(18:3(6Z,9Z,12Z)/14:1(9Z)/22:5(7Z,10Z,13Z,16Z,19Z)); TG(18:3(6Z,9Z,12Z)/14:1(9Z)/22:6(4Z,7Z,10Z,13Z,16Z,19Z)); TG(18:3(6Z,9Z,12Z)/14:1(9Z)/O-18:0); TG(18:3(6Z,9Z,12Z)/16:1(9Z)/18:3(6Z,9Z,12Z)); TG(18:3(6Z,9Z,12Z)/16:1(9Z)/20:2n6); TG(18:3(6Z,9Z,12Z)/16:1(9Z)/20:3n6); TG(18:3(6Z,9Z,12Z)/16:1(9Z)/20:4(5Z,8Z,11Z,14Z)); TG(18:3(6Z,9Z,12Z)/16:1(9Z)/22:2(13Z,16Z)); TG(18:3(6Z,9Z,12Z)/16:1(9Z)/22:4(7Z,10Z,13Z,16Z)); TG(18:3(6Z,9Z,12Z)/16:1(9Z)/22:5(4Z,7Z,10Z,13Z,16Z)); TG(18:3(6Z,9Z,12Z)/16:1(9Z)/18:3(9Z,12Z,15Z)); TG(18:3(6Z,9Z,12Z)/16:1(9Z)/18:4(6Z,9Z,12Z,15Z)); TG(18:3(6Z,9Z,12Z)/16:1(9Z)/20:4(8Z,11Z,14Z,17Z)); TG(18:3(6Z,9Z,12Z)/16:1(9Z)/20:5(5Z,8Z,11Z,14Z,17Z)); TG(18:3(6Z,9Z,12Z)/16:1(9Z)/22:5(7Z,10Z,13Z,16Z,19Z)); TG(18:3(6Z,9Z,12Z)/16:1(9Z)/22:6(4Z,7Z,10Z,13Z,16Z,19Z)); TG(18:3(6Z,9Z,12Z)/16:1(9Z)/O-18:0); TG(18:3(6Z,9Z,12Z)/18:1(11Z)/18:3(6Z,9Z,12Z)); TG(18:3(6Z,9Z,12Z)/18:1(11Z)/20:2n6); TG(18:3(6Z,9Z,12Z)/18:1(11Z)/20:3n6); TG(18:3(6Z,9Z,12Z)/18:1(11Z)/20:4(5Z,8Z,11Z,14Z)); TG(18:3(6Z,9Z,12Z)/18:1(11Z)/22:2(13Z,16Z)); TG(18:3(6Z,9Z,12Z)/18:1(11Z)/22:4(7Z,10Z,13Z,16Z)); TG(18:3(6Z,9Z,12Z)/18:1(11Z)/22:5(4Z,7Z,10Z,13Z,16Z)); TG(18:3(6Z,9Z,12Z)/18:1(11Z)/18:3(9Z,12Z,15Z)); TG(18:3(6Z,9Z,12Z)/18:1(11Z)/18:4(6Z,9Z,12Z,15Z)); TG(18:3(6Z,9Z,12Z)/18:1(11Z)/20:4(8Z,11Z,14Z,17Z)); TG(18:3(6Z,9Z,12Z)/18:1(11Z)/20:5(5Z,8Z,11Z,14Z,17Z)); TG(18:3(6Z,9Z,12Z)/18:1(11Z)/22:5(7Z,10Z,13Z,16Z,19Z)); TG(18:3(6Z,9Z,12Z)/18:1(11Z)/22:6(4Z,7Z,10Z,13Z,16Z,19Z)); TG(18:3(6Z,9Z,12Z)/18:1(11Z)/O-18:0); TG(18:3(6Z,9Z,12Z)/18:1(9Z)/18:3(6Z,9Z,12Z)); TG(18:3(6Z,9Z,12Z)/18:1(9Z)/20:2n6); TG(18:3(6Z,9Z,12Z)/18:1(9Z)/20:3n6); TG(18:3(6Z,9Z,12Z)/18:1(9Z)/20:4(5Z,8Z,11Z,14Z)); TG(18:3(6Z,9Z,12Z)/18:1(9Z)/22:2(13Z,16Z)); TG(18:3(6Z,9Z,12Z)/18:1(9Z)/22:4(7Z,10Z,13Z,16Z)); TG(18:3(6Z,9Z,12Z)/18:1(9Z)/22:5(4Z,7Z,10Z,13Z,16Z)); TG(18:3(6Z,9Z,12Z)/18:1(9Z)/18:3(9Z,12Z,15Z)); TG(18:3(6Z,9Z,12Z)/18:1(9Z)/18:4(6Z,9Z,12Z,15Z)); TG(18:3(6Z,9Z,12Z)/18:1(9Z)/20:4(8Z,11Z,14Z,17Z)); TG(18:3(6Z,9Z,12Z)/18:1(9Z)/20:5(5Z,8Z,11Z,14Z,17Z)); TG(18:3(6Z,9Z,12Z)/18:1(9Z)/22:5(7Z,10Z,13Z,16Z,19Z)); TG(18:3(6Z,9Z,12Z)/18:1(9Z)/22:6(4Z,7Z,10Z,13Z,16Z,19Z)); TG(18:3(6Z,9Z,12Z)/18:1(9Z)/O-18:0); TG(18:3(6Z,9Z,12Z)/20:1(11Z)/18:3(6Z,9Z,12Z)); TG(18:3(6Z,9Z,12Z)/20:1(11Z)/20:2n6); TG(18:3(6Z,9Z,12Z)/20:1(11Z)/20:3n6); TG(18:3(6Z,9Z,12Z)/20:1(11Z)/20:4(5Z,8Z,11Z,14Z)); TG(18:3(6Z,9Z,12Z)/20:1(11Z)/22:2(13Z,16Z)); TG(18:3(6Z,9Z,12Z)/20:1(11Z)/22:4(7Z,10Z,13Z,16Z)); TG(18:3(6Z,9Z,12Z)/20:1(11Z)/22:5(4Z,7Z,10Z,13Z,16Z)); TG(18:3(6Z,9Z,12Z)/20:1(11Z)/18:3(9Z,12Z,15Z)); TG(18:3(6Z,9Z,12Z)/20:1(11Z)/18:4(6Z,9Z,12Z,15Z)); TG(18:3(6Z,9Z,12Z)/20:1(11Z)/20:4(8Z,11Z,14Z,17Z)); TG(18:3(6Z,9Z,12Z)/20:1(11Z)/20:5(5Z,8Z,11Z,14Z,17Z)); TG(18:3(6Z,9Z,12Z)/20:1(11Z)/22:5(7Z,10Z,13Z,16Z,19Z)); TG(18:3(6Z,9Z,12Z)/20:1(11Z)/22:6(4Z,7Z,10Z,13Z,16Z,19Z)); TG(18:3(6Z,9Z,12Z)/20:1(11Z)/O-18:0); TG(18:3(6Z,9Z,12Z)/20:3(5Z,8Z,11Z)/18:3(6Z,9Z,12Z)); TG(18:3(6Z,9Z,12Z)/20:3(5Z,8Z,11Z)/20:2n6); TG(18:3(6Z,9Z,12Z)/20:3(5Z,8Z,11Z)/20:3n6); TG(18:3(6Z,9Z,12Z)/20:3(5Z,8Z,11Z)/20:4(5Z,8Z,11Z,14Z)); TG(18:3(6Z,9Z,12Z)/20:3(5Z,8Z,11Z)/22:2(13Z,16Z)); TG(18:3(6Z,9Z,12Z)/20:3(5Z,8Z,11Z)/22:4(7Z,10Z,13Z,16Z)); TG(18:3(6Z,9Z,12Z)/20:3(5Z,8Z,11Z)/22:5(4Z,7Z,10Z,13Z,16Z)); TG(18:3(6Z,9Z,12Z)/20:3(5Z,8Z,11Z)/18:3(9Z,12Z,15Z)); TG(18:3(6Z,9Z,12Z)/20:3(5Z,8Z,11Z)/18:4(6Z,9Z,12Z,15Z)); TG(18:3(6Z,9Z,12Z)/20:3(5Z,8Z,11Z)/20:4(8Z,11Z,14Z,17Z)); TG(18:3(6Z,9Z,12Z)/20:3(5Z,8Z,11Z)/20:5(5Z,8Z,11Z,14Z,17Z)); TG(18:3(6Z,9Z,12Z)/20:3(5Z,8Z,11Z)/22:5(7Z,10Z,13Z,16Z,19Z)); TG(18:3(6Z,9Z,12Z)/20:3(5Z,8Z,11Z)/22:6(4Z,7Z,10Z,13Z,16Z,19Z)); TG(18:3(6Z,9Z,12Z)/20:3(5Z,8Z,11Z)/O-18:0); TG(18:3(6Z,9Z,12Z)/22:1(13Z)/18:3(6Z,9Z,12Z)); TG(18:3(6Z,9Z,12Z)/22:1(13Z)/20:2n6); TG(18:3(6Z,9Z,12Z)/22:1(13Z)/20:3n6); TG(18:3(6Z,9Z,12Z)/22:1(13Z)/20:4(5Z,8Z,11Z,14Z)); TG(18:3(6Z,9Z,12Z)/22:1(13Z)/22:2(13Z,16Z)); TG(18:3(6Z,9Z,12Z)/22:1(13Z)/22:4(7Z,10Z,13Z,16Z)); TG(18:3(6Z,9Z,12Z)/22:1(13Z)/22:5(4Z,7Z,10Z,13Z,16Z)); TG(18:3(6Z,9Z,12Z)/22:1(13Z)/18:3(9Z,12Z,15Z)); TG(18:3(6Z,9Z,12Z)/22:1(13Z)/18:4(6Z,9Z,12Z,15Z)); TG(18:3(6Z,9Z,12Z)/22:1(13Z)/20:4(8Z,11Z,14Z,17Z)); TG(18:3(6Z,9Z,12Z)/22:1(13Z)/20:5(5Z,8Z,11Z,14Z,17Z)); TG(18:3(6Z,9Z,12Z)/22:1(13Z)/22:5(7Z,10Z,13Z,16Z,19Z)); TG(18:3(6Z,9Z,12Z)/22:1(13Z)/22:6(4Z,7Z,10Z,13Z,16Z,19Z)); TG(18:3(6Z,9Z,12Z)/22:1(13Z)/O-18:0); TG(18:3(6Z,9Z,12Z)/24:1(15Z)/18:3(6Z,9Z,12Z)); TG(18:3(6Z,9Z,12Z)/24:1(15Z)/20:2n6); TG(18:3(6Z,9Z,12Z)/24:1(15Z)/20:3n6); TG(18:3(6Z,9Z,12Z)/24:1(15Z)/20:4(5Z,8Z,11Z,14Z)); TG(18:3(6Z,9Z,12Z)/24:1(15Z)/22:2(13Z,16Z)); TG(18:3(6Z,9Z,12Z)/24:1(15Z)/22:4(7Z,10Z,13Z,16Z)); TG(18:3(6Z,9Z,12Z)/24:1(15Z)/22:5(4Z,7Z,10Z,13Z,16Z)); TG(18:3(6Z,9Z,12Z)/24:1(15Z)/18:3(9Z,12Z,15Z)); TG(18:3(6Z,9Z,12Z)/24:1(15Z)/18:4(6Z,9Z,12Z,15Z)); TG(18:3(6Z,9Z,12Z)/24:1(15Z)/20:4(8Z,11Z,14Z,17Z)); TG(18:3(6Z,9Z,12Z)/24:1(15Z)/20:5(5Z,8Z,11Z,14Z,17Z)); TG(18:3(6Z,9Z,12Z)/24:1(15Z)/22:5(7Z,10Z,13Z,16Z,19Z)); TG(18:3(6Z,9Z,12Z)/24:1(15Z)/22:6(4Z,7Z,10Z,13Z,16Z,19Z)); TG(18:3(6Z,9Z,12Z)/24:1(15Z)/O-18:0); TG(18:3(6Z,9Z,12Z)/18:2(9Z,12Z)/18:3(6Z,9Z,12Z)); TG(18:3(6Z,9Z,12Z)/18:2(9Z,12Z)/20:2n6); TG(18:3(6Z,9Z,12Z)/18:2(9Z,12Z)/20:3n6); TG(18:3(6Z,9Z,12Z)/18:2(9Z,12Z)/20:4(5Z,8Z,11Z,14Z)); TG(18:3(6Z,9Z,12Z)/18:2(9Z,12Z)/22:2(13Z,16Z)); TG(18:3(6Z,9Z,12Z)/18:2(9Z,12Z)/22:4(7Z,10Z,13Z,16Z)); TG(18:3(6Z,9Z,12Z)/18:2(9Z,12Z)/22:5(4Z,7Z,10Z,13Z,16Z)); TG(18:3(6Z,9Z,12Z)/18:2(9Z,12Z)/18:3(9Z,12Z,15Z)); TG(18:3(6Z,9Z,12Z)/18:2(9Z,12Z)/18:4(6Z,9Z,12Z,15Z)); TG(18:3(6Z,9Z,12Z)/18:2(9Z,12Z)/20:4(8Z,11Z,14Z,17Z)); TG(18:3(6Z,9Z,12Z)/18:2(9Z,12Z)/20:5(5Z,8Z,11Z,14Z,17Z)); TG(18:3(6Z,9Z,12Z)/18:2(9Z,12Z)/22:5(7Z,10Z,13Z,16Z,19Z)); TG(18:3(6Z,9Z,12Z)/18:2(9Z,12Z)/22:6(4Z,7Z,10Z,13Z,16Z,19Z)); TG(18:3(6Z,9Z,12Z)/18:2(9Z,12Z)/O-18:0); TG(18:3(6Z,9Z,12Z)/18:3(6Z,9Z,12Z)/18:3(6Z,9Z,12Z)); TG(18:3(6Z,9Z,12Z)/18:3(6Z,9Z,12Z)/20:2n6); TG(18:3(6Z,9Z,12Z)/18:3(6Z,9Z,12Z)/20:3n6); TG(18:3(6Z,9Z,12Z)/18:3(6Z,9Z,12Z)/20:4(5Z,8Z,11Z,14Z)); TG(18:3(6Z,9Z,12Z)/18:3(6Z,9Z,12Z)/22:2(13Z,16Z)); TG(18:3(6Z,9Z,12Z)/18:3(6Z,9Z,12Z)/22:4(7Z,10Z,13Z,16Z)); TG(18:3(6Z,9Z,12Z)/18:3(6Z,9Z,12Z)/22:5(4Z,7Z,10Z,13Z,16Z)); TG(18:3(6Z,9Z,12Z)/18:3(6Z,9Z,12Z)/18:3(9Z,12Z,15Z)); TG(18:3(6Z,9Z,12Z)/18:3(6Z,9Z,12Z)/18:4(6Z,9Z,12Z,15Z)); TG(18:3(6Z,9Z,12Z)/18:3(6Z,9Z,12Z)/20:4(8Z,11Z,14Z,17Z)); TG(18:3(6Z,9Z,12Z)/18:3(6Z,9Z,12Z)/20:5(5Z,8Z,11Z,14Z,17Z)); TG(18:3(6Z,9Z,12Z)/18:3(6Z,9Z,12Z)/22:5(7Z,10Z,13Z,16Z,19Z)); TG(18:3(6Z,9Z,12Z)/18:3(6Z,9Z,12Z)/22:6(4Z,7Z,10Z,13Z,16Z,19Z)); TG(18:3(6Z,9Z,12Z)/18:3(6Z,9Z,12Z)/O-18:0); TG(18:3(6Z,9Z,12Z)/20:2n6/18:3(6Z,9Z,12Z)); TG(18:3(6Z,9Z,12Z)/20:2n6/20:2n6); TG(18:3(6Z,9Z,12Z)/20:2n6/20:3n6); TG(18:3(6Z,9Z,12Z)/20:2n6/20:4(5Z,8Z,11Z,14Z)); TG(18:3(6Z,9Z,12Z)/20:2n6/22:2(13Z,16Z)); TG(18:3(6Z,9Z,12Z)/20:2n6/22:4(7Z,10Z,13Z,16Z)); TG(18:3(6Z,9Z,12Z)/20:2n6/22:5(4Z,7Z,10Z,13Z,16Z)); TG(18:3(6Z,9Z,12Z)/20:2n6/18:3(9Z,12Z,15Z)); TG(18:3(6Z,9Z,12Z)/20:2n6/18:4(6Z,9Z,12Z,15Z)); TG(18:3(6Z,9Z,12Z)/20:2n6/20:4(8Z,11Z,14Z,17Z)); TG(18:3(6Z,9Z,12Z)/20:2n6/20:5(5Z,8Z,11Z,14Z,17Z)); TG(18:3(6Z,9Z,12Z)/20:2n6/22:5(7Z,10Z,13Z,16Z,19Z)); TG(18:3(6Z,9Z,12Z)/20:2n6/22:6(4Z,7Z,10Z,13Z,16Z,19Z)); TG(18:3(6Z,9Z,12Z)/20:2n6/O-18:0); TG(18:3(6Z,9Z,12Z)/20:3n6/18:3(6Z,9Z,12Z)); TG(18:3(6Z,9Z,12Z)/20:3n6/20:2n6); TG(18:3(6Z,9Z,12Z)/20:3n6/20:3n6); TG(18:3(6Z,9Z,12Z)/20:3n6/20:4(5Z,8Z,11Z,14Z)); TG(18:3(6Z,9Z,12Z)/20:3n6/22:2(13Z,16Z)); TG(18:3(6Z,9Z,12Z)/20:3n6/22:4(7Z,10Z,13Z,16Z)); TG(18:3(6Z,9Z,12Z)/20:3n6/22:5(4Z,7Z,10Z,13Z,16Z)); TG(18:3(6Z,9Z,12Z)/20:3n6/18:3(9Z,12Z,15Z)); TG(18:3(6Z,9Z,12Z)/20:3n6/18:4(6Z,9Z,12Z,15Z)); TG(18:3(6Z,9Z,12Z)/20:3n6/20:4(8Z,11Z,14Z,17Z)); TG(18:3(6Z,9Z,12Z)/20:3n6/20:5(5Z,8Z,11Z,14Z,17Z)); TG(18:3(6Z,9Z,12Z)/20:3n6/22:5(7Z,10Z,13Z,16Z,19Z)); TG(18:3(6Z,9Z,12Z)/20:3n6/22:6(4Z,7Z,10Z,13Z,16Z,19Z)); TG(18:3(6Z,9Z,12Z)/20:3n6/O-18:0); TG(18:3(6Z,9Z,12Z)/20:4(5Z,8Z,11Z,14Z)/18:3(6Z,9Z,12Z)); TG(18:3(6Z,9Z,12Z)/20:4(5Z,8Z,11Z,14Z)/20:2n6); TG(18:3(6Z,9Z,12Z)/20:4(5Z,8Z,11Z,14Z)/20:3n6); TG(18:3(6Z,9Z,12Z)/20:4(5Z,8Z,11Z,14Z)/20:4(5Z,8Z,11Z,14Z)); TG(18:3(6Z,9Z,12Z)/20:4(5Z,8Z,11Z,14Z)/22:2(13Z,16Z)); TG(18:3(6Z,9Z,12Z)/20:4(5Z,8Z,11Z,14Z)/22:4(7Z,10Z,13Z,16Z)); TG(18:3(6Z,9Z,12Z)/20:4(5Z,8Z,11Z,14Z)/22:5(4Z,7Z,10Z,13Z,16Z)); TG(18:3(6Z,9Z,12Z)/20:4(5Z,8Z,11Z,14Z)/18:3(9Z,12Z,15Z)); TG(18:3(6Z,9Z,12Z)/20:4(5Z,8Z,11Z,14Z)/18:4(6Z,9Z,12Z,15Z)); TG(18:3(6Z,9Z,12Z)/20:4(5Z,8Z,11Z,14Z)/20:4(8Z,11Z,14Z,17Z)); TG(18:3(6Z,9Z,12Z)/20:4(5Z,8Z,11Z,14Z)/20:5(5Z,8Z,11Z,14Z,17Z)); TG(18:3(6Z,9Z,12Z)/20:4(5Z,8Z,11Z,14Z)/22:5(7Z,10Z,13Z,16Z,19Z)); TG(18:3(6Z,9Z,12Z)/20:4(5Z,8Z,11Z,14Z)/22:6(4Z,7Z,10Z,13Z,16Z,19Z)); TG(18:3(6Z,9Z,12Z)/20:4(5Z,8Z,11Z,14Z)/O-18:0); TG(18:3(6Z,9Z,12Z)/22:2(13Z,16Z)/18:3(6Z,9Z,12Z)); TG(18:3(6Z,9Z,12Z)/22:2(13Z,16Z)/20:2n6); TG(18:3(6Z,9Z,12Z)/22:2(13Z,16Z)/20:3n6); TG(18:3(6Z,9Z,12Z)/22:2(13Z,16Z)/20:4(5Z,8Z,11Z,14Z)); TG(18:3(6Z,9Z,12Z)/22:2(13Z,16Z)/22:2(13Z,16Z)); TG(18:3(6Z,9Z,12Z)/22:2(13Z,16Z)/22:4(7Z,10Z,13Z,16Z)); TG(18:3(6Z,9Z,12Z)/22:2(13Z,16Z)/22:5(4Z,7Z,10Z,13Z,16Z)); TG(18:3(6Z,9Z,12Z)/22:2(13Z,16Z)/18:3(9Z,12Z,15Z)); TG(18:3(6Z,9Z,12Z)/22:2(13Z,16Z)/18:4(6Z,9Z,12Z,15Z)); TG(18:3(6Z,9Z,12Z)/22:2(13Z,16Z)/20:4(8Z,11Z,14Z,17Z)); TG(18:3(6Z,9Z,12Z)/22:2(13Z,16Z)/20:5(5Z,8Z,11Z,14Z,17Z)); TG(18:3(6Z,9Z,12Z)/22:2(13Z,16Z)/22:5(7Z,10Z,13Z,16Z,19Z)); TG(18:3(6Z,9Z,12Z)/22:2(13Z,16Z)/22:6(4Z,7Z,10Z,13Z,16Z,19Z)); TG(18:3(6Z,9Z,12Z)/22:2(13Z,16Z)/O-18:0); TG(18:3(6Z,9Z,12Z)/22:4(7Z,10Z,13Z,16Z)/18:3(6Z,9Z,12Z)); TG(18:3(6Z,9Z,12Z)/22:4(7Z,10Z,13Z,16Z)/20:2n6); TG(18:3(6Z,9Z,12Z)/22:4(7Z,10Z,13Z,16Z)/20:3n6); TG(18:3(6Z,9Z,12Z)/22:4(7Z,10Z,13Z,16Z)/20:4(5Z,8Z,11Z,14Z)); TG(18:3(6Z,9Z,12Z)/22:4(7Z,10Z,13Z,16Z)/22:2(13Z,16Z)); TG(18:3(6Z,9Z,12Z)/22:4(7Z,10Z,13Z,16Z)/22:4(7Z,10Z,13Z,16Z)); TG(18:3(6Z,9Z,12Z)/22:4(7Z,10Z,13Z,16Z)/22:5(4Z,7Z,10Z,13Z,16Z)); TG(18:3(6Z,9Z,12Z)/22:4(7Z,10Z,13Z,16Z)/18:3(9Z,12Z,15Z)); TG(18:3(6Z,9Z,12Z)/22:4(7Z,10Z,13Z,16Z)/18:4(6Z,9Z,12Z,15Z)); TG(18:3(6Z,9Z,12Z)/22:4(7Z,10Z,13Z,16Z)/20:4(8Z,11Z,14Z,17Z)); TG(18:3(6Z,9Z,12Z)/22:4(7Z,10Z,13Z,16Z)/20:5(5Z,8Z,11Z,14Z,17Z)); TG(18:3(6Z,9Z,12Z)/22:4(7Z,10Z,13Z,16Z)/22:5(7Z,10Z,13Z,16Z,19Z)); TG(18:3(6Z,9Z,12Z)/22:4(7Z,10Z,13Z,16Z)/22:6(4Z,7Z,10Z,13Z,16Z,19Z)); TG(18:3(6Z,9Z,12Z)/22:4(7Z,10Z,13Z,16Z)/O-18:0); TG(18:3(6Z,9Z,12Z)/22:5(4Z,7Z,10Z,13Z,16Z)/18:3(6Z,9Z,12Z)); TG(18:3(6Z,9Z,12Z)/22:5(4Z,7Z,10Z,13Z,16Z)/20:2n6); TG(18:3(6Z,9Z,12Z)/22:5(4Z,7Z,10Z,13Z,16Z)/20:3n6); TG(18:3(6Z,9Z,12Z)/22:5(4Z,7Z,10Z,13Z,16Z)/20:4(5Z,8Z,11Z,14Z)); TG(18:3(6Z,9Z,12Z)/22:5(4Z,7Z,10Z,13Z,16Z)/22:2(13Z,16Z)); TG(18:3(6Z,9Z,12Z)/22:5(4Z,7Z,10Z,13Z,16Z)/22:4(7Z,10Z,13Z,16Z)); TG(18:3(6Z,9Z,12Z)/22:5(4Z,7Z,10Z,13Z,16Z)/22:5(4Z,7Z,10Z,13Z,16Z)); TG(18:3(6Z,9Z,12Z)/22:5(4Z,7Z,10Z,13Z,16Z)/18:3(9Z,12Z,15Z)); TG(18:3(6Z,9Z,12Z)/22:5(4Z,7Z,10Z,13Z,16Z)/18:4(6Z,9Z,12Z,15Z)); TG(18:3(6Z,9Z,12Z)/22:5(4Z,7Z,10Z,13Z,16Z)/20:4(8Z,11Z,14Z,17Z)); TG(18:3(6Z,9Z,12Z)/22:5(4Z,7Z,10Z,13Z,16Z)/20:5(5Z,8Z,11Z,14Z,17Z)); TG(18:3(6Z,9Z,12Z)/22:5(4Z,7Z,10Z,13Z,16Z)/22:5(7Z,10Z,13Z,16Z,19Z)); TG(18:3(6Z,9Z,12Z)/22:5(4Z,7Z,10Z,13Z,16Z)/22:6(4Z,7Z,10Z,13Z,16Z,19Z)); TG(18:3(6Z,9Z,12Z)/22:5(4Z,7Z,10Z,13Z,16Z)/O-18:0); TG(18:3(6Z,9Z,12Z)/18:3(9Z,12Z,15Z)/18:3(6Z,9Z,12Z)); TG(18:3(6Z,9Z,12Z)/18:3(9Z,12Z,15Z)/20:2n6); TG(18:3(6Z,9Z,12Z)/18:3(9Z,12Z,15Z)/20:3n6); TG(18:3(6Z,9Z,12Z)/18:3(9Z,12Z,15Z)/20:4(5Z,8Z,11Z,14Z)); TG(18:3(6Z,9Z,12Z)/18:3(9Z,12Z,15Z)/22:2(13Z,16Z)); TG(18:3(6Z,9Z,12Z)/18:3(9Z,12Z,15Z)/22:4(7Z,10Z,13Z,16Z)); TG(18:3(6Z,9Z,12Z)/18:3(9Z,12Z,15Z)/22:5(4Z,7Z,10Z,13Z,16Z)); TG(18:3(6Z,9Z,12Z)/18:3(9Z,12Z,15Z)/18:3(9Z,12Z,15Z)); TG(18:3(6Z,9Z,12Z)/18:3(9Z,12Z,15Z)/18:4(6Z,9Z,12Z,15Z)); TG(18:3(6Z,9Z,12Z)/18:3(9Z,12Z,15Z)/20:4(8Z,11Z,14Z,17Z)); TG(18:3(6Z,9Z,12Z)/18:3(9Z,12Z,15Z)/20:5(5Z,8Z,11Z,14Z,17Z)); TG(18:3(6Z,9Z,12Z)/18:3(9Z,12Z,15Z)/22:5(7Z,10Z,13Z,16Z,19Z)); TG(18:3(6Z,9Z,12Z)/18:3(9Z,12Z,15Z)/22:6(4Z,7Z,10Z,13Z,16Z,19Z)); TG(18:3(6Z,9Z,12Z)/18:3(9Z,12Z,15Z)/O-18:0); TG(18:3(6Z,9Z,12Z)/18:4(6Z,9Z,12Z,15Z)/18:3(6Z,9Z,12Z)); TG(18:3(6Z,9Z,12Z)/18:4(6Z,9Z,12Z,15Z)/20:2n6); TG(18:3(6Z,9Z,12Z)/18:4(6Z,9Z,12Z,15Z)/20:3n6); TG(18:3(6Z,9Z,12Z)/18:4(6Z,9Z,12Z,15Z)/20:4(5Z,8Z,11Z,14Z)); TG(18:3(6Z,9Z,12Z)/18:4(6Z,9Z,12Z,15Z)/22:2(13Z,16Z)); TG(18:3(6Z,9Z,12Z)/18:4(6Z,9Z,12Z,15Z)/22:4(7Z,10Z,13Z,16Z)); TG(18:3(6Z,9Z,12Z)/18:4(6Z,9Z,12Z,15Z)/22:5(4Z,7Z,10Z,13Z,16Z)); TG(18:3(6Z,9Z,12Z)/18:4(6Z,9Z,12Z,15Z)/18:3(9Z,12Z,15Z)); TG(18:3(6Z,9Z,12Z)/18:4(6Z,9Z,12Z,15Z)/18:4(6Z,9Z,12Z,15Z)); TG(18:3(6Z,9Z,12Z)/18:4(6Z,9Z,12Z,15Z)/20:4(8Z,11Z,14Z,17Z)); TG(18:3(6Z,9Z,12Z)/18:4(6Z,9Z,12Z,15Z)/20:5(5Z,8Z,11Z,14Z,17Z)); TG(18:3(6Z,9Z,12Z)/18:4(6Z,9Z,12Z,15Z)/22:5(7Z,10Z,13Z,16Z,19Z)); TG(18:3(6Z,9Z,12Z)/18:4(6Z,9Z,12Z,15Z)/22:6(4Z,7Z,10Z,13Z,16Z,19Z)); TG(18:3(6Z,9Z,12Z)/18:4(6Z,9Z,12Z,15Z)/O-18:0); TG(18:3(6Z,9Z,12Z)/20:4(8Z,11Z,14Z,17Z)/18:3(6Z,9Z,12Z)); TG(18:3(6Z,9Z,12Z)/20:4(8Z,11Z,14Z,17Z)/20:2n6); TG(18:3(6Z,9Z,12Z)/20:4(8Z,11Z,14Z,17Z)/20:3n6); TG(18:3(6Z,9Z,12Z)/20:4(8Z,11Z,14Z,17Z)/20:4(5Z,8Z,11Z,14Z)); TG(18:3(6Z,9Z,12Z)/20:4(8Z,11Z,14Z,17Z)/22:2(13Z,16Z)); TG(18:3(6Z,9Z,12Z)/20:4(8Z,11Z,14Z,17Z)/22:4(7Z,10Z,13Z,16Z)); TG(18:3(6Z,9Z,12Z)/20:4(8Z,11Z,14Z,17Z)/22:5(4Z,7Z,10Z,13Z,16Z)); TG(18:3(6Z,9Z,12Z)/20:4(8Z,11Z,14Z,17Z)/18:3(9Z,12Z,15Z)); TG(18:3(6Z,9Z,12Z)/20:4(8Z,11Z,14Z,17Z)/18:4(6Z,9Z,12Z,15Z)); TG(18:3(6Z,9Z,12Z)/20:4(8Z,11Z,14Z,17Z)/20:4(8Z,11Z,14Z,17Z)); TG(18:3(6Z,9Z,12Z)/20:4(8Z,11Z,14Z,17Z)/20:5(5Z,8Z,11Z,14Z,17Z)); TG(18:3(6Z,9Z,12Z)/20:4(8Z,11Z,14Z,17Z)/22:5(7Z,10Z,13Z,16Z,19Z)); TG(18:3(6Z,9Z,12Z)/20:4(8Z,11Z,14Z,17Z)/22:6(4Z,7Z,10Z,13Z,16Z,19Z)); TG(18:3(6Z,9Z,12Z)/20:4(8Z,11Z,14Z,17Z)/O-18:0); TG(18:3(6Z,9Z,12Z)/20:5(5Z,8Z,11Z,14Z,17Z)/18:3(6Z,9Z,12Z)); TG(18:3(6Z,9Z,12Z)/20:5(5Z,8Z,11Z,14Z,17Z)/20:2n6); TG(18:3(6Z,9Z,12Z)/20:5(5Z,8Z,11Z,14Z,17Z)/20:3n6); TG(18:3(6Z,9Z,12Z)/20:5(5Z,8Z,11Z,14Z,17Z)/20:4(5Z,8Z,11Z,14Z)); TG(18:3(6Z,9Z,12Z)/20:5(5Z,8Z,11Z,14Z,17Z)/22:2(13Z,16Z)); TG(18:3(6Z,9Z,12Z)/20:5(5Z,8Z,11Z,14Z,17Z)/22:4(7Z,10Z,13Z,16Z)); TG(18:3(6Z,9Z,12Z)/20:5(5Z,8Z,11Z,14Z,17Z)/22:5(4Z,7Z,10Z,13Z,16Z)); TG(18:3(6Z,9Z,12Z)/20:5(5Z,8Z,11Z,14Z,17Z)/18:3(9Z,12Z,15Z)); TG(18:3(6Z,9Z,12Z)/20:5(5Z,8Z,11Z,14Z,17Z)/18:4(6Z,9Z,12Z,15Z)); TG(18:3(6Z,9Z,12Z)/20:5(5Z,8Z,11Z,14Z,17Z)/20:4(8Z,11Z,14Z,17Z)); TG(18:3(6Z,9Z,12Z)/20:5(5Z,8Z,11Z,14Z,17Z)/20:5(5Z,8Z,11Z,14Z,17Z)); TG(18:3(6Z,9Z,12Z)/20:5(5Z,8Z,11Z,14Z,17Z)/22:5(7Z,10Z,13Z,16Z,19Z)); TG(18:3(6Z,9Z,12Z)/20:5(5Z,8Z,11Z,14Z,17Z)/22:6(4Z,7Z,10Z,13Z,16Z,19Z)); TG(18:3(6Z,9Z,12Z)/20:5(5Z,8Z,11Z,14Z,17Z)/O-18:0); TG(18:3(6Z,9Z,12Z)/22:5(7Z,10Z,13Z,16Z,19Z)/18:3(6Z,9Z,12Z)); TG(18:3(6Z,9Z,12Z)/22:5(7Z,10Z,13Z,16Z,19Z)/20:2n6); TG(18:3(6Z,9Z,12Z)/22:5(7Z,10Z,13Z,16Z,19Z)/20:3n6); TG(18:3(6Z,9Z,12Z)/22:5(7Z,10Z,13Z,16Z,19Z)/20:4(5Z,8Z,11Z,14Z)); TG(18:3(6Z,9Z,12Z)/22:5(7Z,10Z,13Z,16Z,19Z)/22:2(13Z,16Z)); TG(18:3(6Z,9Z,12Z)/22:5(7Z,10Z,13Z,16Z,19Z)/22:4(7Z,10Z,13Z,16Z)); TG(18:3(6Z,9Z,12Z)/22:5(7Z,10Z,13Z,16Z,19Z)/22:5(4Z,7Z,10Z,13Z,16Z)); TG(18:3(6Z,9Z,12Z)/22:5(7Z,10Z,13Z,16Z,19Z)/18:3(9Z,12Z,15Z)); TG(18:3(6Z,9Z,12Z)/22:5(7Z,10Z,13Z,16Z,19Z)/18:4(6Z,9Z,12Z,15Z)); TG(18:3(6Z,9Z,12Z)/22:5(7Z,10Z,13Z,16Z,19Z)/20:4(8Z,11Z,14Z,17Z)); TG(18:3(6Z,9Z,12Z)/22:5(7Z,10Z,13Z,16Z,19Z)/20:5(5Z,8Z,11Z,14Z,17Z)); TG(18:3(6Z,9Z,12Z)/22:5(7Z,10Z,13Z,16Z,19Z)/22:5(7Z,10Z,13Z,16Z,19Z)); TG(18:3(6Z,9Z,12Z)/22:5(7Z,10Z,13Z,16Z,19Z)/22:6(4Z,7Z,10Z,13Z,16Z,19Z)); TG(18:3(6Z,9Z,12Z)/22:5(7Z,10Z,13Z,16Z,19Z)/O-18:0); TG(18:3(6Z,9Z,12Z)/22:6(4Z,7Z,10Z,13Z,16Z,19Z)/18:3(6Z,9Z,12Z)); TG(18:3(6Z,9Z,12Z)/22:6(4Z,7Z,10Z,13Z,16Z,19Z)/20:2n6); TG(18:3(6Z,9Z,12Z)/22:6(4Z,7Z,10Z,13Z,16Z,19Z)/20:3n6); TG(18:3(6Z,9Z,12Z)/22:6(4Z,7Z,10Z,13Z,16Z,19Z)/20:4(5Z,8Z,11Z,14Z)); TG(18:3(6Z,9Z,12Z)/22:6(4Z,7Z,10Z,13Z,16Z,19Z)/22:2(13Z,16Z)); TG(18:3(6Z,9Z,12Z)/22:6(4Z,7Z,10Z,13Z,16Z,19Z)/22:4(7Z,10Z,13Z,16Z)); TG(18:3(6Z,9Z,12Z)/22:6(4Z,7Z,10Z,13Z,16Z,19Z)/22:5(4Z,7Z,10Z,13Z,16Z)); TG(18:3(6Z,9Z,12Z)/22:6(4Z,7Z,10Z,13Z,16Z,19Z)/18:3(9Z,12Z,15Z))

Protein: Bile salt-activated lipase (gene CEL, UniProt P19835, HMDBP00241, locus 9q34.3); also called BAL, BSSL, Bile salt-stimulated lipase, Bucelipase, Carboxyl ester lipase, Cholesterol esterase, Pancreatic lysophospholipase, Sterol esterase (part 21 of 28)